# Phosphatidylcholine Biosynthesis PC(22:0/22:1(13Z)) (SMP0014816, PW015687)

Organism: Homo sapiens
Category: Metabolite Pathway / Metabolic

## Summary
Phosphatidylcholines (PC) are a class of phospholipids that incorporate a phosphocholine headgroup into a diacylglycerol backbone. They are the most abundant phospholipid in eukaryotic cell membranes and has both structural and signalling roles. In eukaryotes, there exist two phosphatidylcholine biosynthesis pathways: the Kennedy pathway and the methylation pathway. The Kennedy pathway begins with the direct phosphorylation of free choline into phosphocholine followed by conversion into CDP-choline and subsequently phosphatidylcholine. It is the major synthesis route in animals. The methylation pathway involves the 3 successive methylations of phosphatidylethanolamine to form phosphatidylcholine. The first reaction of the Kennedy pathway involves the cytosol-localized enzyme choline/ethanolamine kinase catalyzing the conversion of choline into phosphocholine. Second, choline-phosphate cytidylyltransferase, localized to the endoplasmic reticulum membrane, catalyzes the conversion of phosphocholine to CDP-choline. Last, choline/ethanolaminephosphotransferase catalyzes phosphatidylcholine biosynthesis from CDP-choline. It requires either magnesium or manganese ions as cofactors. A parallel Kennedy pathway forms phosphatidylethanolamine from ethanolamine - the only difference being a different enzyme, ethanolamine-phosphate cytidylyltransferase, catalyzing the second step. Phosphatidylethanolamine is also synthesized from phosphatidylserine in the mitochondrial membrane by phosphatidylserine decarboxylase. Phosphatidylethanolamine funnels into the methylation pathway in which phosphatidylethanolamine N-methyltransferase (PEMT) then catalyzes three sequential N-methylation steps to convert phosphatidylethanolamine to phosphatidylcholine. PEMT uses S-adenosyl-L-methionine as a methyl donor.

## Proteins
Phosphatidylethanolamine N-methyltransferase (PEMT, Q9UBM1); Phosphatidylserine decarboxylase proenzyme (PISD, Q9UG56); Ethanolamine-phosphate cytidylyltransferase (PCYT2, Q99447); Choline/ethanolaminephosphotransferase 1 (CEPT1, Q9Y6K0); Choline kinase alpha (CHKA, P35790); Choline-phosphate cytidylyltransferase A (PCYT1A, P49585)

## Metabolites
Adenosine diphosphate; Adenosine triphosphate; CDP-Choline; CDP-Ethanolamine; Carbon dioxide; Choline; Cytidine monophosphate; Cytidine triphosphate; DG(22:0/22:1(13Z)/0:0); Ethanolamine; Hydrogen Ion; O-Phosphoethanolamine; PC(22:0/22:1(13Z)); PE(22:0/22:1(13Z)); PE-NMe(22:0/22:1(13Z)); PE-NMe2(22:0/22:1(13Z)); PS(22:0/22:1(13Z)); Phosphorylcholine; Pyrophosphate; S-Adenosylhomocysteine; S-Adenosylmethionine

## Reactions
1. PS(22:0/22:1(13Z)) => PE(22:0/22:1(13Z)) + Carbon dioxide; catalysed by Phosphatidylserine decarboxylase proenzyme (PISD)
2. PE(22:0/22:1(13Z)) + S-Adenosylmethionine => S-Adenosylhomocysteine + PE-NMe(22:0/22:1(13Z)); catalysed by Phosphatidylethanolamine N-methyltransferase (PEMT)
3. PE-NMe(22:0/22:1(13Z)) + S-Adenosylmethionine => PE-NMe2(22:0/22:1(13Z)) + S-Adenosylhomocysteine; catalysed by Phosphatidylethanolamine N-methyltransferase (PEMT); EC 2.1.1.71
4. PE-NMe2(22:0/22:1(13Z)) + S-Adenosylmethionine => S-Adenosylhomocysteine + PC(22:0/22:1(13Z)); catalysed by Phosphatidylethanolamine N-methyltransferase (PEMT); EC 2.1.1.71
5. Ethanolamine + Adenosine triphosphate => Adenosine diphosphate + Hydrogen Ion + O-Phosphoethanolamine; catalysed by Choline kinase alpha (CHKA); EC 2.7.1.82
6. Cytidine triphosphate + O-Phosphoethanolamine => CDP-Ethanolamine + Pyrophosphate; catalysed by Ethanolamine-phosphate cytidylyltransferase (PCYT2); EC 2.7.7.14
7. CDP-Ethanolamine + DG(22:0/22:1(13Z)/0:0) => Cytidine monophosphate + PE(22:0/22:1(13Z)); catalysed by Choline/ethanolaminephosphotransferase 1 (CEPT1)
8. Choline + Adenosine triphosphate => Adenosine diphosphate + Phosphorylcholine; catalysed by Choline kinase alpha (CHKA)
9. Cytidine triphosphate + Phosphorylcholine => CDP-Choline + Pyrophosphate; catalysed by Choline-phosphate cytidylyltransferase A (PCYT1A); EC 2.7.7.15
10. DG(22:0/22:1(13Z)/0:0) + CDP-Choline => Cytidine monophosphate + PC(22:0/22:1(13Z)) + Hydrogen Ion; catalysed by Choline/ethanolaminephosphotransferase 1 (CEPT1)

## References
PMID 19915674, PMID 22791820, PMID 10893425, PMID 24387990, PMID 24387991, PMID 7918629, PMID 9083101, PMID 14702039